Amino sugar and nucleotide sugar metabolism in Streptococcus mutans serotype c (strain ATCC 700610 / UA159)
Subsystem of Path2Models BMID000000141469, a genome-scale metabolic model of Streptococcus mutans serotype c (strain ATCC 700610 / UA159). It holds 30 reactions and 48 genes.
The model assigns no subsystems; reactions are grouped by the KEGG pathway of their KEGG reaction, so a group may be only a fragment of its pathway. Arrows are two-way because the pipeline did not curate directions.

reaction | equation | compartment | EC | gene rule | PMID
UDP-glucose 4-epimerase | UDP-D-glucose(2-) <=> UDP-alpha-D-galactose | intracellular | 5.1.3.2 | SMU_2065 or SMU_888 or MetaCyc_GC7Z_852_MONOMER or MetaCyc_GC7Z_1950_MONOMER | -
UDP-glucose:alpha-D-galactose-1-phosphate uridylyltransferase | alpha-D-galactose 1-phosphate(2-) + UDP-D-glucose(2-) <=> alpha-D-glucose 1-phosphate(2-) + UDP-alpha-D-galactose | intracellular | 2.7.7.12 | SMU_887 | -
alpha-D-Glucose 1-phosphate 1,6-phosphomutase | alpha-D-glucose 6-phosphate(2-) <=> alpha-D-glucose 1-phosphate(2-) | intracellular | 5.4.2.10, 5.4.2.2, 5.4.2.5, 5.4.2.6, 5.4.2.8 | SMU_1077 or MetaCyc_GC7Z_1025_MONOMER | -
UTP:alpha-D-glucose-1-phosphate uridylyltransferase | H(+) + diphosphate(3-) + UDP-D-glucose(2-) <=> H(+) + UTP (3-) + alpha-D-glucose 1-phosphate(2-) | intracellular | 2.7.7.9 | SMU_322c or MetaCyc_GC7Z_328_MONOMER | -
ATP:alpha-D-glucose-1-phosphate adenylyltransferase | H(+) + ATP + alpha-D-glucose 1-phosphate(2-) <=> diphosphate(3-) + ADP-D-glucose | intracellular | 2.7.7.27 | SMU_1537 or SMU_1538 or MetaCyc_GC7Z_1443_MONOMER | -
UTP:N-acetyl-alpha-D-glucosamine-1-phosphate uridylyltransferase | H(+) + diphosphate(3-) + UDP-N-acetyl-alpha-D-glucosamine(2-) <=> H(+) + UTP (3-) + N-acetyl-alpha-D-glucosamine 1-phosphate(2-) | intracellular | 2.7.7.23 | SMU_1635 or MetaCyc_GC7Z_1530_MONOMER | -
Acetyl-CoA:D-glucosamine-1-phosphate N-acetyltransferase | H(+) + CoA + N-acetyl-alpha-D-glucosamine 1-phosphate(2-) <=> acetyl-CoA(4-) + alpha-D-glucosamine 1-phosphate(1-) | intracellular | 2.3.1.157 | SMU_1635 or MetaCyc_GC7Z_1530_MONOMER | -
acetyl-CoA:D-glucosamine-6-phosphate N-acetyltransferase | H(+) + CoA + N-acetyl-D-glucosamine 6-phosphate <=> acetyl-CoA(4-) + 2-ammonio-2-deoxy-D-glucopyranose 6-phosphate(1-) | intracellular | 2.3.1.4 | SMU_435 | -
L-glutamine:D-fructose-6-phosphate isomerase (deaminating) | L-glutamine zwitterion + beta-D-fructofuranose 6-phosphate(2-) <=> 2-ammonio-2-deoxy-D-glucopyranose 6-phosphate(1-) + L-glutamate | intracellular | 2.6.1.16 | SMU_1187 or SMU_636 or MetaCyc_GC7Z_1126_MONOMER | -
D-glucosamine-6-phosphate aminohydrolase (ketol isomerizing) | H2O + 2-ammonio-2-deoxy-D-glucopyranose 6-phosphate(1-) <=> NH4(+) + beta-D-fructofuranose 6-phosphate(2-) | intracellular | 3.5.99.6 | SMU_636 or SMU_1187 or MetaCyc_GC7Z_620_MONOMER | -
alpha-D-Glucose 6-phosphate ketol-isomerase | beta-D-fructofuranose 6-phosphate(2-) <=> alpha-D-glucose 6-phosphate(2-) | intracellular | 5.3.1.9 | SMU_307 or MetaCyc_GC7Z_316_MONOMER | -
Protein-N(pai)-phosphohistidine:sugar N(pai)-phosphotransferase | 2 H(+) + alpha-D-glucose 6-phosphate(2-) + Protein histidine <=> D-glucopyranose + Protein N(pi)-phospho-L-histidine | intracellular | 2.7.1.69 | SMU_2047 | -
Protein-N(pai)-phosphohistidine:sugar N(pai)-phosphotransferase | 2 H(+) + D-mannopyranose 6-phosphate(2-) + Protein histidine <=> D-mannopyranose + Protein N(pi)-phospho-L-histidine | intracellular | 2.7.1.69 | SMU_100 or SMU_101 or SMU_102 or SMU_103 or SMU_1877 or SMU_1878 or SMU_1879 or SMU_1960c | -
Protein-N(pai)-phosphohistidine:sugar N(pai)-phosphotransferase | 2 H(+) + N-acetyl-beta-muramate 6-phosphate + Protein histidine <=> N-acetylmuramate + Protein N(pi)-phospho-L-histidine | intracellular | 2.7.1.69 | SMU_2047 | -
ATP:D-mannose 6-phosphotransferase | H(+) + D-mannopyranose 6-phosphate(2-) + ADP <=> D-mannopyranose + ATP | intracellular | 2.7.1.1, 2.7.1.7 | SMU_100 or SMU_101 or SMU_102 or SMU_103 or SMU_1877 or SMU_1878 or SMU_1879 or SMU_1960c | -
ATP:alpha-D-glucose 6-phosphotransferase | H(+) + alpha-D-glucose 6-phosphate(2-) + ADP <=> ATP + alpha-D-glucose | intracellular | 2.7.1.1, 2.7.1.2 | SMU_542 | -
Polyphosphate:D-glucose 6-phosphotransferase | an oligophosphate + alpha-D-glucose <=> an oligophosphate + alpha-D-glucose 6-phosphate(2-) | intracellular | 2.7.1.63 | SMU_542 | -
ATP:D-fructose 6-phosphotransferase | H(+) + ADP + beta-D-fructofuranose 6-phosphate(2-) <=> beta-D-fructofuranose + ATP | intracellular | 2.7.1.1, 2.7.1.4 | SMU_1840 or MetaCyc_GC7Z_535_MONOMER | -
D-mannose-6-phosphate aldose-ketose-isomerase | beta-D-fructofuranose 6-phosphate(2-) <=> D-mannopyranose 6-phosphate(2-) | intracellular | 5.3.1.8 | SMU_1839 or MetaCyc_GC7Z_1741_MONOMER | -
D-mannose 6-phosphate 1,6-phosphomutase | alpha-D-mannose 1-phosphate(2-) <=> D-mannopyranose 6-phosphate(2-) | intracellular | 5.4.2.8 | MetaCyc_GC7Z_1025_MONOMER | -
N-Acetyl-D-glucosamine-6-phosphate amidohydrolase | H2O + N-acetyl-D-glucosamine 6-phosphate <=> acetate + 2-ammonio-2-deoxy-D-glucopyranose 6-phosphate(1-) | intracellular | 3.5.1.25 | SMU_435 or MetaCyc_GC7Z_436_MONOMER | -
D-Glucosamine 1-phosphate 1,6-phosphomutase | alpha-D-glucosamine 1-phosphate(1-) <=> 2-ammonio-2-deoxy-D-glucopyranose 6-phosphate(1-) | intracellular | 5.4.2.10, 5.4.2.2 | SMU_1426c or MetaCyc_GC7Z_1345_MONOMER | -
UTP:alpha-D-galactose-1-phosphate uridylyltransferase | H(+) + diphosphate(3-) + UDP-alpha-D-galactose <=> H(+) + UTP (3-) + alpha-D-galactose 1-phosphate(2-) | intracellular | 2.7.7.10 | SMU_887 or MetaCyc_GC7Z_851_MONOMER | -
ATP:D-galactose 1-phosphotransferase | H(+) + alpha-D-galactose 1-phosphate(2-) + ADP <=> ATP + D-galactopyranose | intracellular | 2.7.1.6 | SMU_886 | -
GTP:alpha-D-mannose-1-phosphate guanylyltransferase | H(+) + GTP + alpha-D-mannose 1-phosphate(2-) <=> diphosphate(3-) + GDP-alpha-D-mannose | intracellular | 2.7.7.13 | - | -
UDP-N-acetyl-D-glucosamine 2-epimerase | H2O + UDP-N-acetyl-alpha-D-glucosamine(2-) <=> H(+) + UDP + N-acetyl-alpha-D-mannosamine | intracellular | 3.2.1.-, 3.2.1.183, 5.1.3.14 | SMU_1437 | -
UDP-N-acetyl-D-glucosamine 2-epimerase | UDP-N-acetyl-alpha-D-glucosamine(2-) <=> UDP-N-acetyl-alpha-D-mannosamine | intracellular | 5.1.3.14 | SMU_1437 or MetaCyc_GC7Z_1355_MONOMER | -
Phosphoenolpyruvate:UDP-N-acetyl-D-glucosamine 1-carboxyvinyl-transferase | UDP-N-acetyl-alpha-D-glucosamine(2-) + phosphoenolpyruvate <=> UDP-N-acetyl-3-O-(1-carboxylatovinyl)-alpha-D-glucosamine + phosphate | intracellular | 2.5.1.7 | SMU_1525 or SMU_1572 or MetaCyc_GC7Z_1430_MONOMER or MetaCyc_GC7Z_1472_MONOMER | -
UDP-N-acetylmuramate:NADP+ oxidoreductase | H(+) + NADH(2-) + UDP-N-acetyl-3-O-(1-carboxylatovinyl)-alpha-D-glucosamine <=> UDP-N-acetyl-alpha-D-muramate + NAD(+) | intracellular | 1.1.1.158 | SMU_972 | -
UDP-N-acetylmuramate:NADP+ oxidoreductase | H(+) + UDP-N-acetyl-3-O-(1-carboxylatovinyl)-alpha-D-glucosamine + NADPH <=> NADP(+) + UDP-N-acetyl-alpha-D-muramate | intracellular | 1.1.1.158 | SMU_972 or MetaCyc_GC7Z_925_MONOMER | -

Genes: SMU_2047, SMU_307, MetaCyc_GC7Z_316_MONOMER, SMU_1077, MetaCyc_GC7Z_1025_MONOMER, SMU_542, SMU_322c, MetaCyc_GC7Z_328_MONOMER, SMU_100, SMU_101, SMU_102, SMU_103, SMU_1877, SMU_1878, SMU_1879, SMU_1960c, SMU_1840, MetaCyc_GC7Z_535_MONOMER, SMU_1839, MetaCyc_GC7Z_1741_MONOMER, SMU_2065, SMU_888, MetaCyc_GC7Z_852_MONOMER, MetaCyc_GC7Z_1950_MONOMER, SMU_887, SMU_886, SMU_1187, SMU_636, MetaCyc_GC7Z_1126_MONOMER, SMU_1537, SMU_1538, MetaCyc_GC7Z_1443_MONOMER, SMU_1635, MetaCyc_GC7Z_1530_MONOMER, SMU_1437, MetaCyc_GC7Z_620_MONOMER, SMU_435, MetaCyc_GC7Z_436_MONOMER, SMU_1426c, MetaCyc_GC7Z_1345_MONOMER, MetaCyc_GC7Z_1355_MONOMER, SMU_1525, SMU_1572, MetaCyc_GC7Z_1430_MONOMER, MetaCyc_GC7Z_1472_MONOMER, SMU_972, MetaCyc_GC7Z_925_MONOMER, MetaCyc_GC7Z_851_MONOMER